One subsystem of EMBL GEMs Streptococcus cristatus AS 1 3089, a genome-scale metabolic model of Streptococcus cristatus AS 1 3089: 88 reactions and 9 genes.
The model file names no subsystems; reactions are grouped by the subsystem or pathway that their identifiers have in BiGG, VMH, KEGG or MetaCyc, so a group may be only a fragment of its pathway.

- Dodecanoyl-ACP (n-C12:0ACP) + H+ + Phosphate => Acyl carrier protein + Dodecanoly-phosphate (n-C12:0) in the cytosol. Acyl-(acyl carrier protein):phosphate acyltransferase (C12:0), encoded by WP_015604176.1.
- Dodecanoly-phosphate (n-C12:0) + Glycerol 3-phosphate => 1-dodecanoyl-sn-glycerol 3-phosphate + H+ + Phosphate in the cytosol. Acyl-phosphate:glycerol-3-phosphate acyltransferase (C12:0), encoded by WP_041826781.1.
- 1-dodecanoyl-sn-glycerol 3-phosphate + Dodecanoyl-ACP (n-C12:0ACP) => Acyl carrier protein + 1,2-didodecanoyl-sn-glycerol 3-phosphate in the cytosol. 1-tetradecanoyl-sn-glycerol 3-phosphate O-acyltransferase (n-C12:0) (EC 2.3.1.51), no gene assigned.
- CTP + H+ + 1,2-didodecanoyl-sn-glycerol 3-phosphate => CDP-1,2-didodecanoylglycerol + Diphosphate in the cytosol. CDP-diacylglycerol synthetase (n-C12:0) (EC 2.7.7.41), encoded by WP_015604447.1.
- CDP-1,2-didodecanoylglycerol + L-Serine => CMP + H+ + Phosphatidylserine (didodecanoyl, n-C12:0) in the cytosol. Phosphatidylserine syntase (n-C12:0) (EC 2.7.8.8), no gene assigned.
- H+ + Phosphatidylserine (didodecanoyl, n-C12:0) => CO2 + Phosphatidylethanolamine (didodecanoyl, n-C12:0) in the cytosol. Phosphatidylserine decarboxylase (n-C12:0) (EC 4.1.1.65), encoded by WP_015604317.1.
- H2O + 1,2-didodecanoyl-sn-glycerol 3-phosphate => 1,2-Diacyl-sn-glycerol (didodecanoyl, n-C12:0) + Phosphate in the cytosol. Phosphatidate phosphatase (n-C12:0), no gene assigned.
- 1,2-Diacyl-sn-glycerol (didodecanoyl, n-C12:0) + ATP => ADP + H+ + 1,2-didodecanoyl-sn-glycerol 3-phosphate in the cytosol. Diacylglycerol kinase (n-C12:0), encoded by WP_015604506.1.
- H+ + Myristoyl-ACP (n-C14:0ACP) + Phosphate => Acyl carrier protein + Tetradecanoyl-phosphate (n-C14:0) in the cytosol. Acyl-(acyl carrier protein):phosphate acyltransferase (C14:0), encoded by WP_015604176.1.
- Glycerol 3-phosphate + Tetradecanoyl-phosphate (n-C14:0) => 1-tetradecanoyl-sn-glycerol 3-phosphate + H+ + Phosphate in the cytosol. Acyl-phosphate:glycerol-3-phosphate acyltransferase (C14:0), encoded by WP_041826781.1.
- 1-tetradecanoyl-sn-glycerol 3-phosphate + Myristoyl-ACP (n-C14:0ACP) => Acyl carrier protein + 1,2-ditetradecanoyl-sn-glycerol 3-phosphate in the cytosol. 1-tetradecanoyl-sn-glycerol 3-phosphate O-acyltransferase (n-C14:0) (EC 2.3.1.51), no gene assigned.
- CTP + H+ + 1,2-ditetradecanoyl-sn-glycerol 3-phosphate => CDP-1,2-ditetradecanoylglycerol + Diphosphate in the cytosol. CDP-diacylglycerol synthetase (n-C14:0) (EC 2.7.7.41), encoded by WP_015604447.1.
- CDP-1,2-ditetradecanoylglycerol + L-Serine => CMP + H+ + Phosphatidylserine (ditetradecanoyl, n-C14:0) in the cytosol. Phosphatidylserine syntase (n-C14:0), no gene assigned.
- H+ + Phosphatidylserine (ditetradecanoyl, n-C14:0) => CO2 + Phosphatidylethanolamine (ditetradecanoyl, n-C14:0) in the cytosol. Phosphatidylserine decarboxylase (n-C14:0), encoded by WP_015604317.1.
- H2O + 1,2-ditetradecanoyl-sn-glycerol 3-phosphate => 1,2-Diacyl-sn-glycerol (ditetradecanoyl, n-C14:0) + Phosphate in the cytosol. Phosphatidate phosphatase (n-C14:0), no gene assigned.
- 1,2-Diacyl-sn-glycerol (ditetradecanoyl, n-C14:0) + ATP => ADP + H+ + 1,2-ditetradecanoyl-sn-glycerol 3-phosphate in the cytosol. Diacylglycerol kinase (n-C14:0), encoded by WP_015604506.1.
- H+ + Phosphate + Cis-tetradec-7-enoyl-[acyl-carrier protein] (n-C14:1) => Acyl carrier protein + Tetradecanoyl-phosphate (n-C14:1) in the cytosol. Acyl-(acyl carrier protein):phosphate acyltransferase (C14:1), encoded by WP_015604176.1.
- H2O + Tetradecanoyl-phosphate (n-C14:1) => 2 H+ + Phosphate + Tetradecenoate (n-C14:1) in the cytosol. Acylphosphatase (C14:1), encoded by WP_015605586.1.
- 2-Acyl-sn-glycero-3-phosphoethanolamine (n-C14:1) + ATP + Tetradecenoate (n-C14:1) => AMP + Phosphatidylethanolamine (ditetradec-7-enoyl, n-C14:1) + Diphosphate in the cytosol. 2-acyl-glycerophospho-ethanolamine acyltransferase (n-C14:1), no gene assigned.
- H+ + Palmitoyl-ACP (n-C16:0ACP) + Phosphate => Acyl carrier protein + Hexadecanoyl-phosphate (n-C16:0) in the cytosol. Acyl-(acyl carrier protein):phosphate acyltransferase (C16:0), encoded by WP_015604176.1.
- Glycerol 3-phosphate + Hexadecanoyl-phosphate (n-C16:0) => 1-hexadecanoyl-sn-glycerol 3-phosphate + H+ + Phosphate in the cytosol. Acyl-phosphate:glycerol-3-phosphate acyltransferase (C16:0), encoded by WP_041826781.1.
- 1-hexadecanoyl-sn-glycerol 3-phosphate + Palmitoyl-ACP (n-C16:0ACP) => Acyl carrier protein + 1,2-dihexadecanoyl-sn-glycerol 3-phosphate in the cytosol. 1-hexadecanoyl-sn-glycerol 3-phosphate O-acyltransferase (n-C16:0) (EC 2.3.1.51), no gene assigned.
- CTP + H+ + 1,2-dihexadecanoyl-sn-glycerol 3-phosphate => CDP-1,2-dihexadecanoylglycerol + Diphosphate in the cytosol. CDP-diacylglycerol synthetase (n-C16:0) (EC 2.7.7.41), encoded by WP_015604447.1.
- CDP-1,2-dihexadecanoylglycerol + Myo-Inositol => CMP + H+ + Phosphatidyl 1D myo inositol in the cytosol. CDPPT160, no gene assigned.
- CDP-1,2-dihexadecanoylglycerol + L-Serine => CMP + H+ + Phosphatidylserine (dihexadecanoyl, n-C16:0) in the cytosol. Phosphatidylserine syntase (n-C16:0) (EC 2.7.8.8), no gene assigned.
- H+ + Phosphatidylserine (dihexadecanoyl, n-C16:0) => CO2 + Phosphatidylethanolamine (dihexadecanoyl, n-C16:0) in the cytosol. Phosphatidylserine decarboxylase (n-C16:0) (EC 4.1.1.65), encoded by WP_015604317.1.
- H+ + Cis-hexadec-9-enoyl-[acyl-carrier protein] (n-C16:1) + Phosphate => Acyl carrier protein + Hexadecanoyl-phosphate (n-C16:1) in the cytosol. Acyl-(acyl carrier protein):phosphate acyltransferase (C16:1), encoded by WP_015604176.1.
- Glycerol 3-phosphate + Hexadecanoyl-phosphate (n-C16:1) => 1-hexadec-9-enoyl-sn-glycerol 3-phosphate + H+ + Phosphate in the cytosol. Acyl-phosphate:glycerol-3-phosphate acyltransferase (C16:1), encoded by WP_041826781.1.
- 1-hexadec-9-enoyl-sn-glycerol 3-phosphate + Cis-hexadec-9-enoyl-[acyl-carrier protein] (n-C16:1) => Acyl carrier protein + 1,2-dihexadec-9-enoyl-sn-glycerol 3-phosphate in the cytosol. 1-hexadec-7-enoyl-sn-glycerol 3-phosphate O-acyltransferase (n-C16:1) (EC 2.3.1.51), no gene assigned.
- CTP + H+ + 1,2-dihexadec-9-enoyl-sn-glycerol 3-phosphate => CDP-1,2-dihexadec-9-enoylglycerol + Diphosphate in the cytosol. CDP-diacylglycerol synthetase (n-C16:1) (EC 2.7.7.41), encoded by WP_015604447.1.
- CDP-1,2-dihexadec-9-enoylglycerol + H2O => CMP + 2 H+ + 1,2-dihexadec-9-enoyl-sn-glycerol 3-phosphate in the cytosol. CDP-Diacylglycerol pyrophostatase (n-C16:1) (EC 3.6.1.26), no gene assigned.
- CDP-1,2-dihexadec-9-enoylglycerol + Glycerol 3-phosphate => CMP + H+ + Phosphatidylglycerophosphate (dihexadec-9-enoyl, n-C16:1) in the cytosol. Phosphatidylglycerol synthase (n-C16:1) (EC 2.7.8.5), no gene assigned.
- H2O + Phosphatidylglycerophosphate (dihexadec-9-enoyl, n-C16:1) => Phosphatidylglycerol (dihexadec-9-enoyl, n-C16:1) + Phosphate in the cytosol. Phosphatidylglycerol phosphate phosphatase (n-C16:1) (EC 3.1.3.27), no gene assigned.
- H+ + Octadecanoyl-ACP (n-C18:0ACP) + Phosphate => Acyl carrier protein + Octadecanoyl-phosphate (n-C18:0) in the cytosol. Acyl-(acyl carrier protein):phosphate acyltransferase (C18:0), encoded by WP_015604176.1.
- Glycerol 3-phosphate + Octadecanoyl-phosphate (n-C18:0) => 1-octadecanoyl-sn-glycerol 3-phosphate + H+ + Phosphate in the cytosol. Acyl-phosphate:glycerol-3-phosphate acyltransferase (C18:0), encoded by WP_041826781.1.
- 1-octadecanoyl-sn-glycerol 3-phosphate + Octadecanoyl-ACP (n-C18:0ACP) => Acyl carrier protein + 1,2-dioctadecanoyl-sn-glycerol 3-phosphate in the cytosol. 1-octadecanoyl-sn-glycerol 3-phosphate O-acyltransferase (n-C18:0) (EC 2.3.1.51), no gene assigned.
- CTP + H+ + 1,2-dioctadecanoyl-sn-glycerol 3-phosphate => CDP-1,2-dioctadecanoylglycerol + Diphosphate in the cytosol. CDP-diacylglycerol synthetase (n-C18:0) (EC 2.7.7.41), encoded by WP_015604447.1.
- CDP-1,2-dioctadecanoylglycerol + L-Serine => CMP + H+ + Phosphatidylserine (dioctadecanoyl, n-C18:0) in the cytosol. Phosphatidylserine syntase (n-C18:0) (EC 2.7.8.8), no gene assigned.
- H+ + Phosphatidylserine (dioctadecanoyl, n-C18:0) => CO2 + Phosphatidylethanolamine (dioctadecanoyl, n-C18:0) in the cytosol. Phosphatidylserine decarboxylase (n-C18:0) (EC 4.1.1.65), encoded by WP_015604317.1.
- H2O + 1,2-dioctadecanoyl-sn-glycerol 3-phosphate => 1,2-Diacyl-sn-glycerol (dioctadecanoyl, n-C18:0) + Phosphate in the cytosol. Phosphatidate phosphatase (n-C18:0), no gene assigned.
- 1,2-Diacyl-sn-glycerol (dioctadecanoyl, n-C18:0) + ATP => ADP + H+ + 1,2-dioctadecanoyl-sn-glycerol 3-phosphate in the cytosol. Diacylglycerol kinase (n-C18:0), encoded by WP_015604506.1.
- H+ + Cis-octadec-11-enoyl-[acyl-carrier protein] (n-C18:1) + Phosphate => Acyl carrier protein + Octadecanoyl-phosphate (n-C18:1) in the cytosol. Acyl-(acyl carrier protein):phosphate acyltransferase (C18:1), encoded by WP_015604176.1.
- Glycerol 3-phosphate + Octadecanoyl-phosphate (n-C18:1) => 1-octadec-11-enoyl-sn-glycerol 3-phosphate + H+ + Phosphate in the cytosol. Acyl-phosphate:glycerol-3-phosphate acyltransferase (C18:1), encoded by WP_041826781.1.
- 1-octadec-11-enoyl-sn-glycerol 3-phosphate + Cis-octadec-11-enoyl-[acyl-carrier protein] (n-C18:1) => Acyl carrier protein + 1,2-dioctadec-11-enoyl-sn-glycerol 3-phosphate in the cytosol. 1-octadec-7-enoyl-sn-glycerol 3-phosphate O-acyltransferase (n-C18:1) (EC 2.3.1.51), no gene assigned.
- CTP + H+ + 1,2-dioctadec-11-enoyl-sn-glycerol 3-phosphate => CDP-1,2-dioctadec-11-enoylglycerol + Diphosphate in the cytosol. CDP-diacylglycerol synthetase (n-C18:1) (EC 2.7.7.41), encoded by WP_015604447.1.
- CDP-1,2-dioctadec-11-enoylglycerol + L-Serine => CMP + H+ + Phosphatidylserine (dioctadec-11-enoyl, n-C18:1) in the cytosol. Phosphatidylserine syntase (n-C18:1) (EC 2.7.8.8), no gene assigned.
- H+ + Phosphatidylserine (dioctadec-11-enoyl, n-C18:1) => CO2 + Phosphatidylethanolamine (dioctadec-11-enoyl, n-C18:1) in the cytosol. Phosphatidylserine decarboxylase (n-C18:1) (EC 4.1.1.65), encoded by WP_015604317.1.
- H2O + 1,2-dioctadec-11-enoyl-sn-glycerol 3-phosphate => 1,2-Diacyl-sn-glycerol (dioctadec-11-enoyl, n-C18:1) + Phosphate in the cytosol. Phosphatidate phosphatase (n-C18:1), no gene assigned.
- 1,2-Diacyl-sn-glycerol (dioctadec-11-enoyl, n-C18:1) + ATP => ADP + H+ + 1,2-dioctadec-11-enoyl-sn-glycerol 3-phosphate in the cytosol. Diacylglycerol kinase (n-C18:1), encoded by WP_015604506.1.
- H2O + Octadecanoyl-phosphate (n-C18:1) => 2 H+ + Octadecenoate (n-C18:1) + Phosphate in the cytosol. Acylphosphatase (C18:1), encoded by WP_015605586.1.
- 1,2-Diacyl-sn-glycerol (dihexadecanoyl, n-C16:0) + ATP => ADP + H+ + 1,2-dihexadecanoyl-sn-glycerol 3-phosphate in the cytosol. Diacylglycerol kinase (n-C16:0) (EC 2.7.1.107), encoded by WP_015604506.1.
- 2-dodecanoyl-sn-glycerol 3-phosphate + H2O => Dodecanoate (n-C12:0) + Glycerol 3-phosphate + 2 H+ in the cytosol. Lysophospholipase L2 (2-acylglycerophosphotidate, n-C12:0) (EC 3.1.1.5), no gene assigned.
- Dodecanoyl-ACP (n-C12:0ACP) + Glycerol 3-phosphate => 1-dodecanoyl-sn-glycerol 3-phosphate + Acyl carrier protein in the cytosol. Glycerol-3-phosphate acyltransferase (C12:0) (EC 2.3.1.15), encoded by WP_015604176.1.
- Glycerol 3-phosphate + Myristoyl-ACP (n-C14:0ACP) => 1-tetradecanoyl-sn-glycerol 3-phosphate + Acyl carrier protein in the cytosol. Glycerol-3-phosphate acyltransferase (C14:0) (EC 2.3.1.15), encoded by WP_015604176.1.
- Glycerol 3-phosphate + Palmitoyl-ACP (n-C16:0ACP) => 1-hexadecanoyl-sn-glycerol 3-phosphate + Acyl carrier protein in the cytosol. Glycerol-3-phosphate acyltransferase (C16:0) (EC 2.3.1.15), encoded by WP_015604176.1.
- Glycerol 3-phosphate + Cis-hexadec-9-enoyl-[acyl-carrier protein] (n-C16:1) => 1-hexadec-9-enoyl-sn-glycerol 3-phosphate + Acyl carrier protein in the cytosol. Glycerol-3-phosphate acyltransferase (C16:1) (EC 2.3.1.15), encoded by WP_015604176.1.
- Glycerol 3-phosphate + Octadecanoyl-ACP (n-C18:0ACP) => 1-octadecanoyl-sn-glycerol 3-phosphate + Acyl carrier protein in the cytosol. Glycerol-3-phosphate acyltransferase (C18:0) (EC 2.3.1.15), encoded by WP_015604176.1.
- Glycerol 3-phosphate + Cis-octadec-11-enoyl-[acyl-carrier protein] (n-C18:1) => 1-octadec-11-enoyl-sn-glycerol 3-phosphate + Acyl carrier protein in the cytosol. Glycerol-3-phosphate acyltransferase (C18:1) (EC 2.3.1.15), encoded by WP_015604176.1.
- Glycerol 3-phosphate + NAD+ <=> Dihydroxyacetone phosphate + H+ + NADH in the cytosol. Glycerol-3-phosphate dehydrogenase (NAD) (EC 1.1.1.94), encoded by WP_015605881.1.
- Glycerol 3-phosphate + Menaquinone 7 => Dihydroxyacetone phosphate + Menaquinol 7 in the cytosol. Glycerol 3 phosphate dehydrogenase  menaquinone 7, encoded by WP_015604765.1.
- 2-tetradecanoyl-sn-glycerol 3-phosphate + H2O => Glycerol 3-phosphate + 2 H+ + Tetradecanoate (n-C14:0) in the cytosol. Lysophospholipase L2 (2-acylglycerophosphotidate, n-C14:0) (EC 3.1.1.5), no gene assigned.
- 2-hexadecanoyl-sn-glycerol 3-phosphate + H2O => Glycerol 3-phosphate + 2 H+ + Hexadecanoate (n-C16:0) in the cytosol. Lysophospholipase L2 (2-acylglycerophosphotidate, n-C16:0) (EC 3.1.1.5), no gene assigned.
- 2-hexadec-9-enoyl-sn-glycerol 3-phosphate + H2O => Glycerol 3-phosphate + 2 H+ + Hexadecenoate (n-C16:1) in the cytosol. Lysophospholipase L2 (2-acylglycerophosphotidate, n-C16:1), no gene assigned.
- 2-octadecanoyl-sn-glycerol 3-phosphate + H2O => Glycerol 3-phosphate + 2 H+ + Octadecanoate (n-C18:0) in the cytosol. Lysophospholipase L2 (2-acylglycerophosphotidate, n-C18:0) (EC 3.1.1.5), no gene assigned.
- 2-octadec-11-enoyl-sn-glycerol 3-phosphate + H2O => Glycerol 3-phosphate + 2 H+ + Octadecenoate (n-C18:1) in the cytosol. Lysophospholipase L2 (2-acylglycerophosphotidate, n-C18:1), no gene assigned.
- 2-Acyl-sn-glycero-3-phosphoethanolamine (n-C12:0) + H2O => Dodecanoate (n-C12:0) + Sn-Glycero-3-phosphoethanolamine + H+ in the cytosol. Lysophospholipase L2 (2-acylglycerophosphoethanolamine, n-C12:0), no gene assigned.
- Sn-Glycero-3-phosphoethanolamine + H2O => Ethanolamine + Glycerol 3-phosphate + H+ in the cytosol. Glycerophosphodiester phosphodiesterase (Glycerophosphoethanolamine) (EC 3.1.4.46), encoded by WP_015605273.1.
- 2-Acyl-sn-glycero-3-phosphoethanolamine (n-C14:0) + H2O => Sn-Glycero-3-phosphoethanolamine + H+ + Tetradecanoate (n-C14:0) in the cytosol. Lysophospholipase L2 (2-acylglycerophosphoethanolamine, n-C14:0), no gene assigned.
- 2-Acyl-sn-glycero-3-phosphoethanolamine (n-C18:0) + H2O => Sn-Glycero-3-phosphoethanolamine + H+ + Octadecanoate (n-C18:0) in the cytosol. Lysophospholipase L2 (2-acylglycerophosphoethanolamine, n-C18:0) (EC 3.1.1.5), no gene assigned.
- 2-Acyl-sn-glycero-3-phosphoethanolamine (n-C18:1) + H2O => Sn-Glycero-3-phosphoethanolamine + H+ + Octadecenoate (n-C18:1) in the cytosol. Lysophospholipase L2 (2-acylglycerophosphoethanolamine, n-C18:1), no gene assigned.
- 2-Acyl-sn-glycero-3-phosphoglycerol (n-C16:1) + H2O => Glycerophosphoglycerol + H+ + Hexadecenoate (n-C16:1) in the cytosol. Lysophospholipase L2 (2-acylglycerophosphoglycerol, n-C16:1), no gene assigned.
- Glycerophosphoglycerol + H2O => Glycerol + Glycerol 3-phosphate + H+ in the cytosol. Glycerophosphodiester phosphodiesterase (Glycerophosphoglycerol) (EC 3.1.4.46), encoded by WP_015605273.1.
- H2O + 1,2-didodecanoyl-sn-glycerol 3-phosphate => 2-dodecanoyl-sn-glycerol 3-phosphate + Dodecanoate (n-C12:0) in the periplasm. Phospholipase A1 (phosphatidate, n-C12:0) (periplasm) (EC 3.1.1.32), no gene assigned.
- H2O + 1,2-ditetradecanoyl-sn-glycerol 3-phosphate => 2-tetradecanoyl-sn-glycerol 3-phosphate + Tetradecanoate (n-C14:0) in the periplasm. Phospholipase A1 (phosphatidate, n-C14:0) (periplasm) (EC 3.1.1.32), no gene assigned.
- H2O + 1,2-dihexadecanoyl-sn-glycerol 3-phosphate => 2-hexadecanoyl-sn-glycerol 3-phosphate + Hexadecanoate (n-C16:0) in the periplasm. Phospholipase A1 (phosphatidate, n-C16:0) (periplasm) (EC 3.1.1.32), no gene assigned.
- H2O + 1,2-dihexadec-9-enoyl-sn-glycerol 3-phosphate => 2-hexadec-9-enoyl-sn-glycerol 3-phosphate + Hexadecenoate (n-C16:1) in the periplasm. Phospholipase A1 (phosphatidate, n-C16:1) (periplasm), no gene assigned.
- H2O + 1,2-dioctadecanoyl-sn-glycerol 3-phosphate => 2-octadecanoyl-sn-glycerol 3-phosphate + Octadecanoate (n-C18:0) in the periplasm. Phospholipase A1 (phosphatidate, n-C18:0) (periplasm) (EC 3.1.1.32), no gene assigned.
- H2O + 1,2-dioctadec-11-enoyl-sn-glycerol 3-phosphate => 2-octadec-11-enoyl-sn-glycerol 3-phosphate + Octadecenoate (n-C18:1) in the periplasm. Phospholipase A1 (phosphatidate, n-C18:1) (periplasm), no gene assigned.
- H2O + Phosphatidylethanolamine (didodecanoyl, n-C12:0) => 2-Acyl-sn-glycero-3-phosphoethanolamine (n-C12:0) + Dodecanoate (n-C12:0) + H+ in the periplasm. Phospholipase A1 (phosphatidylethanolamine, n-C12:0) (periplasm), no gene assigned.
- H2O + Phosphatidylethanolamine (ditetradecanoyl, n-C14:0) => 2-Acyl-sn-glycero-3-phosphoethanolamine (n-C14:0) + H+ + Tetradecanoate (n-C14:0) in the periplasm. Phospholipase A1 (phosphatidylethanolamine, n-C14:0) (periplasm), no gene assigned.
- H2O + Phosphatidylethanolamine (ditetradec-7-enoyl, n-C14:1) => 2-Acyl-sn-glycero-3-phosphoethanolamine (n-C14:1) + H+ + Tetradecenoate (n-C14:1) in the periplasm. Phospholipase A1 (phosphatidylethanolamine, n-C14:1) (periplasm), no gene assigned.
- H2O + Phosphatidylethanolamine (dioctadecanoyl, n-C18:0) => 2-Acyl-sn-glycero-3-phosphoethanolamine (n-C18:0) + H+ + Octadecanoate (n-C18:0) in the periplasm. Phospholipase A1 (phosphatidylethanolamine, n-C18:0) (periplasm) (EC 3.1.1.32), no gene assigned.
- H2O + Phosphatidylethanolamine (dioctadec-11-enoyl, n-C18:1) => 2-Acyl-sn-glycero-3-phosphoethanolamine (n-C18:1) + H+ + Octadecenoate (n-C18:1) in the periplasm. Phospholipase A1 (phosphatidylethanolamine, n-C18:1) (periplasm), no gene assigned.
- H2O + Phosphatidylglycerol (dihexadec-9-enoyl, n-C16:1) => 2-Acyl-sn-glycero-3-phosphoglycerol (n-C16:1) + H+ + Hexadecenoate (n-C16:1) in the periplasm. Phospholipase A1 (phosphatidylglycerol, n-C16:1) (periplasm), no gene assigned.
- H2O + Phosphatidylethanolamine (dihexadecanoyl, n-C16:0) => 1-Acyl-sn-glycero-3-phosphoethanolamine (n-C16:0) + H+ + Hexadecanoate (n-C16:0) in the periplasm. Phospholipase A2 (phosphatidylethanolamine, n-C16:0) (periplasm), no gene assigned.
- 1-Acyl-sn-glycero-3-phosphoethanolamine (n-C16:0) + H2O => Sn-Glycero-3-phosphoethanolamine + H+ + Hexadecanoate (n-C16:0) in the periplasm. Lysophospholipase L1 (2-acylglycerophosphoethanolamine, n-C16:0) (periplasm), no gene assigned.
- 1,2-Diacyl-sn-glycerol (ditetradec-7-enoyl, n-C14:1) + ATP => ADP + H+ + 1,2-ditetradec-7-enoyl-sn-glycerol 3-phosphate in the cytosol. Diacylglycerol kinase (n-C14:1), encoded by WP_015604506.1.
- H2O + 1,2-ditetradec-7-enoyl-sn-glycerol 3-phosphate => 1,2-Diacyl-sn-glycerol (ditetradec-7-enoyl, n-C14:1) + Phosphate in the cytosol. Phosphatidate phosphatase (n-C14:1), no gene assigned.

Genes: WP_015604176.1, WP_041826781.1, WP_015605586.1, WP_015604506.1, WP_015604447.1, WP_015605881.1, WP_015604765.1, WP_015605273.1, WP_015604317.1

Subsystem: Glycerophospholipid metabolism